Cardiolipin Biosynthesis CL(11:0/14:0/i-16:0/25:0) (PW185916)

Organism: Homo sapiens
Category: Metabolic

Summary
Cardiolipin (CL) is an important component of the inner mitochondrial membrane where it constitutes about 20% of the total lipid composition. It is essential for the optimal function of numerous enzymes that are involved in mitochondrial energy metabolism (Wikipedia). Cardiolipin biosynthesis occurs mainly in the mitochondria, but there also exists an alternative synthesis route for CDP-diacylglycerol that takes place in the endoplasmic reticulum. This second route may supplement this pathway. All membrane-localized enzymes are coloured dark green in the image. First, dihydroxyacetone phosphate (or glycerone phosphate) from glycolysis is used by the cytosolic enzyme glycerol-3-phosphate dehydrogenase [NAD(+)] to synthesize sn-glycerol 3-phosphate. Second, the mitochondrial outer membrane enzyme glycerol-3-phosphate acyltransferase esterifies an acyl-group to the sn-1 position of sn-glycerol 3-phosphate to form 1-acyl-sn-glycerol 3-phosphate (lysophosphatidic acid or LPA). Third, the enzyme 1-acyl-sn-glycerol-3-phosphate acyltransferase converts LPA into phosphatidic acid (PA or 1,2-diacyl-sn-glycerol 3-phosphate) by esterifying an acyl-group to the sn-2 position of the glycerol backbone. PA is then transferred to the inner mitochondrial membrane to continue cardiolipin synthesis. Fourth, magnesium-dependent phosphatidate cytidylyltransferase catalyzes the conversion of PA into CDP-diacylglycerol. Fifth, CDP-diacylglycerol--glycerol-3-phosphate 3-phosphatidyltransferase synthesizes phosphatidylglycerophosphate (PGP). Sixth, phosphatidylglycerophosphatase and protein-tyrosine phosphatase dephosphorylates PGP to form phosphatidylglycerol (PG). Last, cardiolipin synthase catalyzes the synthesis of cardiolipin by transferring a phosphatidyl group from a second CDP-diacylglycerol to PG. It requires a divalent metal cation cofactor.

References
PMID 16678169, PMID 21173190, PMID 22409430, PMID 18238778, PMID 16460752